One subsystem of Path2Models BMID000000141618, a genome-scale metabolic model of Nocardioides sp. (strain BAA-499 / JS614): 1 reaction and 13 genes.
The model assigns no subsystems; reactions are grouped by the KEGG pathway of their KEGG reaction, so a group may be only a fragment of its pathway. Arrows are two-way because the pipeline did not curate directions.

- 2,4-Diamino-6-nitrotoluene <=> 2,4-Diamino-6-hydroxylaminotoluene in the intracellular. R08034 (EC 1.12.7.2, 1.12.99.6, 1.2.7.1, 1.2.7.4, 1.2.99.2, 2.1.1.245), encoded by Noca_2359 or Noca_2360 or Noca_2361 or Noca_0222 or Noca_0223 or Noca_0224 or Noca_0230 or Noca_1489 or Noca_1490 or Noca_1491 or Noca_3968 or Noca_3970 or Noca_4273.

Subsystem: Nitrotoluene degradation